Pathway: Biosynthesis of amino acids - Thermodesulfomicrobium sp. WS
KEGG pathway thew01230
Organism: Thermodesulfomicrobium sp. WS (Prokaryotes > Bacteria > Thermodesulfobacteriota > Thermodesulfomicrobium)
Derived from the reference map by orthology, which does not show that the pathway is active here.
Class: Pathway map

[Valine/isoleucine biosynthesis, pyruvate => valine / 2-oxobutanoate => isoleucine (module M00019, complete in this genome)]
1) Pyruvate => (S)-2-Acetolactate. (S)-2-Acetolactate + CO2 <=> 2 Pyruvate (R00226, EC 2.2.1.6). Catalysed by acetolactate synthase I/II/III large subunit: ilvB-2 (TDMWS_15650); acetolactate synthase I/III small subunit: ilvH_1 (TDMWS_15640), ilvH_2 (TDMWS_21240).
2) (S)-2-Acetolactate <=> 3-Hydroxy-3-methyl-2-oxobutanoic acid (R05071, EC 1.1.1.86). Catalysed by ketol-acid reductoisomerase: ilvC (TDMWS_15630).
3) 3-Hydroxy-3-methyl-2-oxobutanoic acid => (R)-2,3-Dihydroxy-3-methylbutanoate. (R)-2,3-Dihydroxy-3-methylbutanoate + NADP+ <=> 3-Hydroxy-3-methyl-2-oxobutanoic acid + NADPH + H+ (R04440, EC 1.1.1.86). Catalysed by ketol-acid reductoisomerase: ilvC.
  Alternative to steps 2-3: (S)-2-Acetolactate => (R)-2,3-Dihydroxy-3-methylbutanoate. (R)-2,3-Dihydroxy-3-methylbutanoate + NADP+ <=> (S)-2-Acetolactate + NADPH + H+ (R04439, EC 1.1.1.86). Catalysed by ketol-acid reductoisomerase: ilvC.
4) (R)-2,3-Dihydroxy-3-methylbutanoate => 3-Methyl-2-oxobutanoic acid. (R)-2,3-Dihydroxy-3-methylbutanoate <=> 3-Methyl-2-oxobutanoic acid + H2O (R04441, EC 4.2.1.9). Catalysed by dihydroxy-acid dehydratase: ilvD (TDMWS_03270).
5) 3-Methyl-2-oxobutanoic acid <=> L-Valine. L-Valine + 2-Oxoglutarate <=> 3-Methyl-2-oxobutanoic acid + L-Glutamate (R01214, EC 2.6.1.42). Catalysed by branched-chain amino acid aminotransferase: TDMWS_00910, ilvE (TDMWS_14050).
6) New starting compound: 2-Oxobutanoate => (S)-2-Aceto-2-hydroxybutanoate. Pyruvate + 2-Oxobutanoate <=> (S)-2-Aceto-2-hydroxybutanoate + CO2 (R08648, EC 2.2.1.6). Catalysed by acetolactate synthase I/II/III large subunit: ilvB-2; acetolactate synthase I/III small subunit: ilvH_1, ilvH_2.
7) (S)-2-Aceto-2-hydroxybutanoate <=> (R)-3-Hydroxy-3-methyl-2-oxopentanoate (R05069, EC 1.1.1.86). Catalysed by ketol-acid reductoisomerase: ilvC.
8) (R)-3-Hydroxy-3-methyl-2-oxopentanoate => (R)-2,3-Dihydroxy-3-methylpentanoate. (R)-2,3-Dihydroxy-3-methylpentanoate + NADP+ <=> (R)-3-Hydroxy-3-methyl-2-oxopentanoate + NADPH + H+ (R05068, EC 1.1.1.86). Catalysed by ketol-acid reductoisomerase: ilvC.
9) (R)-2,3-Dihydroxy-3-methylpentanoate => (S)-3-Methyl-2-oxopentanoic acid. (R)-2,3-Dihydroxy-3-methylpentanoate <=> (S)-3-Methyl-2-oxopentanoic acid + H2O (R05070, EC 4.2.1.9). Catalysed by dihydroxy-acid dehydratase: ilvD.
10) (S)-3-Methyl-2-oxopentanoic acid <=> L-Isoleucine. L-Isoleucine + 2-Oxoglutarate <=> (S)-3-Methyl-2-oxopentanoic acid + L-Glutamate (R02199, EC 2.6.1.42). Catalysed by branched-chain amino acid aminotransferase: TDMWS_00910, ilvE.

[Lysine biosynthesis, DAP aminotransferase pathway, aspartate => lysine (module M00527, complete in this genome)]
1) L-Aspartate => 4-Phospho-L-aspartate. ATP + L-Aspartate <=> ADP + 4-Phospho-L-aspartate (R00480, EC 2.7.2.4). Catalysed by aspartate kinase: TDMWS_16010.
2) 4-Phospho-L-aspartate => L-Aspartate 4-semialdehyde. L-Aspartate 4-semialdehyde + Orthophosphate + NADP+ <=> 4-Phospho-L-aspartate + NADPH + H+ (R02291, EC 1.2.1.11). Catalysed by aspartate-semialdehyde dehydrogenase: asd (TDMWS_00920).
3) L-Aspartate 4-semialdehyde => (2S,4S)-4-Hydroxy-2,3,4,5-tetrahydrodipicolinate. L-Aspartate 4-semialdehyde + Pyruvate <=> (2S,4S)-4-Hydroxy-2,3,4,5-tetrahydrodipicolinate + H2O (R10147, EC 4.3.3.7). Catalysed by 4-hydroxy-tetrahydrodipicolinate synthase: dapA (TDMWS_10910).
4) (2S,4S)-4-Hydroxy-2,3,4,5-tetrahydrodipicolinate => 2,3,4,5-Tetrahydrodipicolinate. 2,3,4,5-Tetrahydrodipicolinate + NAD+ + H2O <=> (2S,4S)-4-Hydroxy-2,3,4,5-tetrahydrodipicolinate + NADH + H+ (R04198, EC 1.17.1.8). Catalysed by 4-hydroxy-tetrahydrodipicolinate reductase: dapB (TDMWS_18610). Alternatively: 2,3,4,5-Tetrahydrodipicolinate + NADP+ + H2O <=> (2S,4S)-4-Hydroxy-2,3,4,5-tetrahydrodipicolinate + NADPH + H+ (R04199, EC 1.17.1.8). Catalysed by 4-hydroxy-tetrahydrodipicolinate reductase: dapB.
5) 2,3,4,5-Tetrahydrodipicolinate => LL-2,6-Diaminoheptanedioate. LL-2,6-Diaminoheptanedioate + 2-Oxoglutarate <=> 2,3,4,5-Tetrahydrodipicolinate + L-Glutamate + H2O (R07613, EC 2.6.1.83). Catalysed by LL-diaminopimelate aminotransferase: TDMWS_17210.
6) LL-2,6-Diaminoheptanedioate <=> meso-2,6-Diaminoheptanedioate (R02735, EC 5.1.1.7). Catalysed by diaminopimelate epimerase: dapF (TDMWS_10920).
7) meso-2,6-Diaminoheptanedioate => L-Lysine. meso-2,6-Diaminoheptanedioate <=> L-Lysine + CO2 (R00451, EC 4.1.1.20). Catalysed by diaminopimelate decarboxylase: lysA-1 (TDMWS_13510).

[Glycolysis, core module involving three-carbon compounds (module M00002, complete in this genome)]
1) Glycerone phosphate <=> D-Glyceraldehyde 3-phosphate. D-Glyceraldehyde 3-phosphate <=> Glycerone phosphate (R01015, EC 5.3.1.1). Catalysed by triosephosphate isomerase (TIM): tpiA (TDMWS_14140).
2) D-Glyceraldehyde 3-phosphate <=> 3-Phospho-D-glyceroyl phosphate. D-Glyceraldehyde 3-phosphate + Orthophosphate + NAD+ <=> 3-Phospho-D-glyceroyl phosphate + NADH + H+ (R01061, EC 1.2.1.12). Catalysed by glyceraldehyde 3-phosphate dehydrogenase (phosphorylating): gap-2 (TDMWS_07090), gap-1 (TDMWS_08800).
3) 3-Phospho-D-glyceroyl phosphate <=> 3-Phospho-D-glycerate. ATP + 3-Phospho-D-glycerate <=> ADP + 3-Phospho-D-glyceroyl phosphate (R01512, EC 2.7.2.3). Catalysed by phosphoglycerate kinase: pgk (TDMWS_14150).
4) 3-Phospho-D-glycerate <=> 2-Phospho-D-glycerate. 2-Phospho-D-glycerate <=> 3-Phospho-D-glycerate (R01518, EC 5.4.2.11, 5.4.2.12). Catalysed by 2,3-bisphosphoglycerate-dependent phosphoglycerate mutase: gpmA (TDMWS_02410); 2,3-bisphosphoglycerate-independent phosphoglycerate mutase: apgM (TDMWS_12000).
5) 2-Phospho-D-glycerate <=> Phosphoenolpyruvate. 2-Phospho-D-glycerate <=> Phosphoenolpyruvate + H2O (R00658, EC 4.2.1.11). Catalysed by enolase 1/2/3: eno (TDMWS_00380).
6) Phosphoenolpyruvate => Pyruvate. ATP + Pyruvate <=> ADP + Phosphoenolpyruvate (R00200, EC 2.7.1.40). Catalysed by pyruvate kinase: pyk (TDMWS_06280).

[Ornithine biosynthesis, glutamate => ornithine (module M00028, complete in this genome)]
1) L-Glutamate => N-Acetyl-L-glutamate. Acetyl-CoA + L-Glutamate <=> CoA + N-Acetyl-L-glutamate (R00259, EC 2.3.1.1). Catalysed by amino-acid N-acetyltransferase: TDMWS_14480; glutamate N-acetyltransferase / amino-acid N-acetyltransferase: argJ (TDMWS_04200).
2) N-Acetyl-L-glutamate => N-Acetyl-L-glutamate 5-phosphate. ATP + N-Acetyl-L-glutamate <=> ADP + N-Acetyl-L-glutamate 5-phosphate (R02649, EC 2.7.2.8). Catalysed by acetylglutamate kinase: argB (TDMWS_17650).
3) N-Acetyl-L-glutamate 5-phosphate => N-Acetyl-L-glutamate 5-semialdehyde. N-Acetyl-L-glutamate 5-semialdehyde + Orthophosphate + NADP+ <=> N-Acetyl-L-glutamate 5-phosphate + NADPH + H+ (R03443, EC 1.2.1.38). Catalysed by N-acetyl-gamma-glutamyl-phosphate reductase: argC (TDMWS_03400).
4) N-Acetyl-L-glutamate 5-semialdehyde => N-Acetylornithine. N-Acetylornithine + 2-Oxoglutarate <=> N-Acetyl-L-glutamate 5-semialdehyde + L-Glutamate (R02283, EC 2.6.1.11). Catalysed by acetylornithine/N-succinyldiaminopimelate aminotransferase: argD (TDMWS_08900).
5) N-Acetylornithine => L-Ornithine. N-Acetylornithine + L-Glutamate <=> L-Ornithine + N-Acetyl-L-glutamate (R02282, EC 2.3.1.35). Catalysed by glutamate N-acetyltransferase / amino-acid N-acetyltransferase: argJ.

[Pentose phosphate pathway, non-oxidative phase, fructose-6P => ribose-5P (module M00007, complete in this genome)]
1) D-Fructose 6-phosphate + D-Glyceraldehyde 3-phosphate <=> D-Erythrose 4-phosphate + D-Xylulose 5-phosphate (R01067, EC 2.2.1.1). Catalysed by transketolase: tkt (TDMWS_14560).
2) D-Erythrose 4-phosphate + D-Fructose 6-phosphate <=> Sedoheptulose 7-phosphate + D-Glyceraldehyde 3-phosphate. Sedoheptulose 7-phosphate + D-Glyceraldehyde 3-phosphate <=> D-Erythrose 4-phosphate + D-Fructose 6-phosphate (R08575, EC 2.2.1.2). Catalysed by transaldolase: tal (TDMWS_11430).
3) Sedoheptulose 7-phosphate + D-Glyceraldehyde 3-phosphate <=> D-Ribose 5-phosphate + D-Xylulose 5-phosphate (R01641, EC 2.2.1.1). Catalysed by transketolase: tkt.
4) D-Xylulose 5-phosphate <=> D-Ribulose 5-phosphate. D-Ribulose 5-phosphate <=> D-Xylulose 5-phosphate (R01529, EC 5.1.3.1). Catalysed by ribulose-phosphate 3-epimerase: rpe (TDMWS_04910).
5) D-Ribulose 5-phosphate <=> D-Ribose 5-phosphate. D-Ribose 5-phosphate <=> D-Ribulose 5-phosphate (R01056, EC 5.3.1.6). Catalysed by ribose 5-phosphate isomerase B: rpiB (TDMWS_14550).

[Proline biosynthesis, glutamate => proline (module M00015, complete in this genome)]
1) L-Glutamate => L-Glutamyl 5-phosphate. ATP + L-Glutamate <=> ADP + L-Glutamyl 5-phosphate (R00239, EC 2.7.2.11). Catalysed by glutamate 5-kinase: proB (TDMWS_19190).
2) L-Glutamyl 5-phosphate => L-Glutamate 5-semialdehyde. L-Glutamate 5-semialdehyde + Orthophosphate + NADP+ <=> L-Glutamyl 5-phosphate + NADPH + H+ (R03313, EC 1.2.1.41). Catalysed by glutamate-5-semialdehyde dehydrogenase: proA (TDMWS_14860).
3) L-Glutamate 5-semialdehyde => (S)-1-Pyrroline-5-carboxylate. L-Glutamate 5-semialdehyde <=> (S)-1-Pyrroline-5-carboxylate + H2O (R03314). Non-enzymatic.
4) (S)-1-Pyrroline-5-carboxylate => L-Proline. L-Proline + NADP+ <=> (S)-1-Pyrroline-5-carboxylate + NADPH + H+ (R01251, EC 1.5.1.2). Catalysed by pyrroline-5-carboxylate reductase: proC (TDMWS_08770).

[Arginine biosynthesis, ornithine => arginine (module M00844, complete in this genome)]
1) Carbamoyl phosphate + L-Ornithine => L-Citrulline. Carbamoyl phosphate + L-Ornithine <=> Orthophosphate + L-Citrulline (R01398, EC 2.1.3.3). Catalysed by ornithine carbamoyltransferase: argF (TDMWS_17310).
2) L-Citrulline + L-Aspartate => N-(L-Arginino)succinate. ATP + L-Citrulline + L-Aspartate <=> AMP + Diphosphate + N-(L-Arginino)succinate (R01954, EC 6.3.4.5). Catalysed by argininosuccinate synthase: argG (TDMWS_17300).
3) N-(L-Arginino)succinate => L-Arginine + Fumarate. N-(L-Arginino)succinate <=> Fumarate + L-Arginine (R01086, EC 4.3.2.1). Catalysed by argininosuccinate lyase: argH (TDMWS_17290).

[Cysteine biosynthesis, serine => cysteine (module M00021, complete in this genome)]
1) L-Serine => O-Acetyl-L-serine. L-Serine + Acetyl-CoA <=> O-Acetyl-L-serine + CoA (R00586, EC 2.3.1.30). Catalysed by serine O-acetyltransferase: cysE (TDMWS_13490).
2) O-Acetyl-L-serine + Hydrogen sulfide => L-Cysteine. O-Acetyl-L-serine + Hydrogen sulfide <=> L-Cysteine + Acetate (R00897, EC 2.5.1.47). Catalysed by cysteine synthase: TDMWS_03720, cysK1 (TDMWS_13480).

[Citrate cycle, first carbon oxidation, oxaloacetate => 2-oxoglutarate (module M00010, complete in this genome)]
1) Oxaloacetate + Acetyl-CoA => Citrate. Citrate + CoA <=> Acetyl-CoA + H2O + Oxaloacetate (R00351, EC 2.3.3.1). Catalysed by citrate synthase: gltA_2 (TDMWS_13430).
2) Citrate => Isocitrate. Reaction R01325 then R01900 or R01324. No gene is listed for this step.
3) Isocitrate => 2-Oxoglutarate. Isocitrate + NADP+ <=> Oxalosuccinate + NADPH + H+ (R01899, EC 1.1.1.42). Catalysed by isocitrate dehydrogenase: icd (TDMWS_17130). Then: Oxalosuccinate <=> 2-Oxoglutarate + CO2 (R00268, EC 1.1.1.42). Catalysed by isocitrate dehydrogenase: icd. Alternatively: Isocitrate + NADP+ <=> 2-Oxoglutarate + CO2 + NADPH + H+ (R00267, EC 1.1.1.42). Catalysed by isocitrate dehydrogenase: icd.

[Lysine biosynthesis, succinyl-DAP pathway, aspartate => lysine (module M00016, partly present)]
1) L-Aspartate => 4-Phospho-L-aspartate. Reaction R00480 (TDMWS_16010), as in step 1 of module M00527.
2) 4-Phospho-L-aspartate => L-Aspartate 4-semialdehyde. Reaction R02291 (asd), as in step 2 of module M00527.
3) L-Aspartate 4-semialdehyde => (2S,4S)-4-Hydroxy-2,3,4,5-tetrahydrodipicolinate. Reaction R10147 (dapA), as in step 3 of module M00527.
4) (2S,4S)-4-Hydroxy-2,3,4,5-tetrahydrodipicolinate => 2,3,4,5-Tetrahydrodipicolinate. Reaction R04198 (dapB), as in step 4 of module M00527. Alternatively: Reaction R04199 (dapB), as in step 4 of module M00527.
5) 2,3,4,5-Tetrahydrodipicolinate => N-Succinyl-2-L-amino-6-oxoheptanedioate. Reaction R04365. No gene is listed for this step.
6) N-Succinyl-2-L-amino-6-oxoheptanedioate => N-Succinyl-LL-2,6-diaminoheptanedioate. N-Succinyl-LL-2,6-diaminoheptanedioate + 2-Oxoglutarate <=> N-Succinyl-2-L-amino-6-oxoheptanedioate + L-Glutamate (R04475, EC 2.6.1.17). Catalysed by acetylornithine/N-succinyldiaminopimelate aminotransferase: argD.
7) N-Succinyl-LL-2,6-diaminoheptanedioate => LL-2,6-Diaminoheptanedioate. N-Succinyl-LL-2,6-diaminoheptanedioate + H2O <=> Succinate + LL-2,6-Diaminoheptanedioate (R02734, EC 3.5.1.18). Catalysed by succinyl-diaminopimelate desuccinylase: TDMWS_11020.
8) LL-2,6-Diaminoheptanedioate => meso-2,6-Diaminoheptanedioate. Reaction R02735 (dapF), as in step 6 of module M00527.
9) meso-2,6-Diaminoheptanedioate => L-Lysine. Reaction R00451 (lysA-1), as in step 7 of module M00527.

[Tryptophan biosynthesis, chorismate => tryptophan (module M00023, partly present)]
1) Chorismate => Anthranilate. Chorismate + Ammonia <=> Anthranilate + Pyruvate + H2O (R00985, EC 4.1.3.27). Catalysed by anthranilate synthase component I: TDMWS_00220; anthranilate synthase component II: trpG (TDMWS_00230). Alternatively: Chorismate + L-Glutamine <=> Anthranilate + Pyruvate + L-Glutamate (R00986, EC 4.1.3.27). Catalysed by anthranilate synthase component I: TDMWS_00220; anthranilate synthase component II: trpG.
2) Anthranilate => N-(5-Phospho-D-ribosyl)anthranilate. N-(5-Phospho-D-ribosyl)anthranilate + Diphosphate <=> Anthranilate + 5-Phospho-alpha-D-ribose 1-diphosphate (R01073, EC 2.4.2.18). Catalysed by anthranilate phosphoribosyltransferase: trpD (TDMWS_00240).
3) N-(5-Phospho-D-ribosyl)anthranilate <=> 1-(2-Carboxyphenylamino)-1-deoxy-D-ribulose 5-phosphate (R03509, EC 5.3.1.24). Catalysed by phosphoribosylanthranilate isomerase: trpF-1 (TDMWS_00260), trpF-2 (TDMWS_19900).
4) 1-(2-Carboxyphenylamino)-1-deoxy-D-ribulose 5-phosphate => Indoleglycerol phosphate. 1-(2-Carboxyphenylamino)-1-deoxy-D-ribulose 5-phosphate <=> Indoleglycerol phosphate + CO2 + H2O (R03508, EC 4.1.1.48). Catalysed by indole-3-glycerol phosphate synthase: trpC (TDMWS_00250).
5) Indoleglycerol phosphate => L-Tryptophan. L-Serine + Indoleglycerol phosphate <=> L-Tryptophan + D-Glyceraldehyde 3-phosphate + H2O (R02722, EC 4.2.1.20). Catalysed by tryptophan synthase beta chain: trpB (TDMWS_00270), trpB-1 (TDMWS_17950).

[Histidine biosynthesis, PRPP => histidine (module M00026, partly present)]
1) 5-Phospho-alpha-D-ribose 1-diphosphate => 1-(5-Phospho-D-ribosyl)-ATP. 1-(5-Phospho-D-ribosyl)-ATP + Diphosphate <=> ATP + 5-Phospho-alpha-D-ribose 1-diphosphate (R01071, EC 2.4.2.17). Catalysed by ATP phosphoribosyltransferase: hisG (TDMWS_05760).
2) 1-(5-Phospho-D-ribosyl)-ATP => Phosphoribosyl-AMP. Reaction R04035. No gene is listed for this step.
3) Phosphoribosyl-AMP => 5-(5-Phospho-D-ribosylaminoformimino)-1-(5-phosphoribosyl)-imidazole-4-carboxamide. Phosphoribosyl-AMP + H2O <=> 5-(5-Phospho-D-ribosylaminoformimino)-1-(5-phosphoribosyl)-imidazole-4-carboxamide (R04037, EC 3.5.4.19). Catalysed by phosphoribosyl-AMP cyclohydrolase: hisI (TDMWS_05770).
4) 5-(5-Phospho-D-ribosylaminoformimino)-1-(5-phosphoribosyl)-imidazole-4-carboxamide <=> N-(5'-Phospho-D-1'-ribulosylformimino)-5-amino-1-(5''-phospho-D-ribosyl)-4-imidazolecarboxamide (R04640, EC 5.3.1.16). Catalysed by phosphoribosylformimino-5-aminoimidazole carboxamide ribotide isomerase: hisA (TDMWS_10820).
5) N-(5'-Phospho-D-1'-ribulosylformimino)-5-amino-1-(5''-phospho-D-ribosyl)-4-imidazolecarboxamide => D-erythro-1-(Imidazol-4-yl)glycerol 3-phosphate. N-(5'-Phospho-D-1'-ribulosylformimino)-5-amino-1-(5''-phospho-D-ribosyl)-4-imidazolecarboxamide + L-Glutamine <=> D-erythro-1-(Imidazol-4-yl)glycerol 3-phosphate + 1-(5'-Phosphoribosyl)-5-amino-4-imidazolecarboxamide + L-Glutamate (R04558, EC 4.3.2.10). Catalysed by imidazole glycerol-phosphate synthase subunit HisF: hisF (TDMWS_18140); imidazole glycerol-phosphate synthase subunit HisH: hisH (TDMWS_18130).
6) D-erythro-1-(Imidazol-4-yl)glycerol 3-phosphate => 3-(Imidazol-4-yl)-2-oxopropyl phosphate. D-erythro-1-(Imidazol-4-yl)glycerol 3-phosphate <=> 3-(Imidazol-4-yl)-2-oxopropyl phosphate + H2O (R03457, EC 4.2.1.19). Catalysed by imidazoleglycerol-phosphate dehydratase: hisB (TDMWS_10800).
7) 3-(Imidazol-4-yl)-2-oxopropyl phosphate => L-Histidinol phosphate. L-Histidinol phosphate + 2-Oxoglutarate <=> 3-(Imidazol-4-yl)-2-oxopropyl phosphate + L-Glutamate (R03243, EC 2.6.1.9). Catalysed by histidinol-phosphate aminotransferase: hisC (TDMWS_18230).
8) L-Histidinol phosphate => L-Histidinol. Reaction R03013. No gene is listed for this step.
9) L-Histidinol => L-Histidinal. L-Histidinol + NAD+ <=> L-Histidinal + NADH + H+ (R03012, EC 1.1.1.23). Catalysed by histidinol dehydrogenase: hisD (TDMWS_07240).
10) L-Histidinal => L-Histidine. L-Histidinal + H2O + NAD+ <=> L-Histidine + NADH + H+ (R01163, EC 1.1.1.23). Catalysed by histidinol dehydrogenase: hisD.

[Methionine biosynthesis, aspartate => homoserine => methionine (module M00017, partly present)]
1) L-Aspartate => 4-Phospho-L-aspartate. Reaction R00480 (TDMWS_16010), as in step 1 of module M00527.
2) 4-Phospho-L-aspartate => L-Aspartate 4-semialdehyde. Reaction R02291 (asd), as in step 2 of module M00527.
3) L-Aspartate 4-semialdehyde => L-Homoserine. L-Homoserine + NAD+ <=> L-Aspartate 4-semialdehyde + NADH + H+ (R01773, EC 1.1.1.3). Catalysed by homoserine dehydrogenase: hom (TDMWS_12010). Alternatively: L-Homoserine + NADP+ <=> L-Aspartate 4-semialdehyde + NADPH + H+ (R01775, EC 1.1.1.3). Catalysed by homoserine dehydrogenase: hom.
4) L-Homoserine => O-Succinyl-L-homoserine. Reaction R01777. No gene is listed for this step.
5) O-Succinyl-L-homoserine => L-Cystathionine. Reaction R03260. No gene is listed for this step.
6) From the product of step 3: L-Homoserine => O-Phospho-L-homoserine. Reaction R01771. No gene is listed for this step.
7) O-Phospho-L-homoserine => L-Cystathionine. Reaction R13363. No gene is listed for this step.
8) L-Cystathionine => L-Homocysteine. Reaction R01286. No gene is listed for this step.
9) L-Homocysteine => L-Methionine. 5-Methyltetrahydrofolate + L-Homocysteine <=> Tetrahydrofolate + L-Methionine (R00946, EC 2.1.1.13). Catalysed by 5-methyltetrahydrofolate--homocysteine methyltransferase: TDMWS_14490.

[Shikimate pathway, phosphoenolpyruvate + erythrose-4P => chorismate (module M00022, partly present)]
1) Phosphoenolpyruvate + D-Erythrose 4-phosphate => 2-Dehydro-3-deoxy-D-arabino-heptonate 7-phosphate. Reaction R01826. No gene is listed for this step.
2) 2-Dehydro-3-deoxy-D-arabino-heptonate 7-phosphate => 3-Dehydroquinate. Reaction R03083. No gene is listed for this step.
3) 3-Dehydroquinate => 3-Dehydroshikimate. 3-Dehydroquinate <=> 3-Dehydroshikimate + H2O (R03084, EC 4.2.1.10). Catalysed by 3-dehydroquinate dehydratase II: aroQ (TDMWS_08620).
4) 3-Dehydroshikimate => Shikimate. Reaction R02413. No gene is listed for this step.
5) Shikimate => Shikimate 3-phosphate. ATP + Shikimate <=> ADP + Shikimate 3-phosphate (R02412, EC 2.7.1.71). Catalysed by shikimate kinase: aroK-2 (TDMWS_07460).
6) Shikimate 3-phosphate => 5-O-(1-Carboxyvinyl)-3-phosphoshikimate. Phosphoenolpyruvate + Shikimate 3-phosphate <=> Orthophosphate + 5-O-(1-Carboxyvinyl)-3-phosphoshikimate (R03460, EC 2.5.1.19). Catalysed by 3-phosphoshikimate 1-carboxyvinyltransferase: aroA (TDMWS_00200).
7) 5-O-(1-Carboxyvinyl)-3-phosphoshikimate => Chorismate. 5-O-(1-Carboxyvinyl)-3-phosphoshikimate <=> Chorismate + Orthophosphate (R01714, EC 4.2.3.5). Catalysed by chorismate synthase: aroC (TDMWS_08950).

[Tyrosine biosynthesis, chorismate => HPP => tyrosine (module M00025, partly present)]
1) Chorismate <=> Prephenate (R01715, EC 5.4.99.5). Catalysed by chorismate mutase / prephenate dehydratase: TDMWS_00190.
2) Prephenate => 3-(4-Hydroxyphenyl)pyruvate. Prephenate + NAD+ <=> 3-(4-Hydroxyphenyl)pyruvate + CO2 + NADH + H+ (R01728, EC 1.3.1.12). Catalysed by prephenate dehydrogenase: TDMWS_00210.
3) 3-(4-Hydroxyphenyl)pyruvate => L-Tyrosine. L-Tyrosine + 2-Oxoglutarate <=> 3-(4-Hydroxyphenyl)pyruvate + L-Glutamate (R00734, EC 2.6.1.1, 2.6.1.9). Catalysed by aspartate aminotransferase: aspB (TDMWS_06550); histidinol-phosphate aminotransferase: hisC; aspartate aminotransferase: TDMWS_01250.

[Isoleucine biosynthesis, pyruvate => 2-oxobutanoate (module M00535, partly present)]
1) Pyruvate => (R)-2-Methylmalate. Reaction R07399. No gene is listed for this step.
2) (R)-2-Methylmalate => 2-Methylmaleate. (R)-2-Methylmalate <=> 2-Methylmaleate + H2O (R03896, EC 4.2.1.35). Catalysed by 3-isopropylmalate/(R)-2-methylmalate dehydratase large subunit: leuC (TDMWS_12350); 3-isopropylmalate/(R)-2-methylmalate dehydratase small subunit: leuD (TDMWS_12360).
3) 2-Methylmaleate => D-erythro-3-Methylmalate. 2-Methylmaleate + H2O <=> D-erythro-3-Methylmalate (R03898, EC 4.2.1.35). Catalysed by 3-isopropylmalate/(R)-2-methylmalate dehydratase large subunit: leuC; 3-isopropylmalate/(R)-2-methylmalate dehydratase small subunit: leuD.
4) D-erythro-3-Methylmalate => 2-Oxobutanoate. 2-Oxobutanoate + CO2 + NADH + H+ <=> D-erythro-3-Methylmalate + NAD+ (R00994, EC 1.1.1.85). Catalysed by 3-isopropylmalate dehydrogenase: leuB (TDMWS_12370).

[Formaldehyde assimilation, ribulose monophosphate pathway (module M00345, partly present)]
1) D-Ribulose 5-phosphate + Formaldehyde <=> D-arabino-Hex-3-ulose 6-phosphate. Reaction R05338. No gene is listed for this step.
2) D-arabino-Hex-3-ulose 6-phosphate <=> D-Fructose 6-phosphate. Reaction R05339. No gene is listed for this step.
3) D-Fructose 6-phosphate <=> D-Fructose 1,6-bisphosphate. ATP + D-Fructose 6-phosphate <=> ADP + D-Fructose 1,6-bisphosphate (R00756, EC 2.7.1.11). Catalysed by 6-phosphofructokinase 1: pfkA (TDMWS_07620).
4) D-Fructose 1,6-bisphosphate <=> D-Glyceraldehyde 3-phosphate. D-Fructose 1,6-bisphosphate <=> Glycerone phosphate + D-Glyceraldehyde 3-phosphate (R01068, EC 4.1.2.13). Catalysed by fructose-bisphosphate aldolase, class II: fba (TDMWS_07080); fructose-bisphosphate aldolase / 2-amino-3,7-dideoxy-D-threo-hept-6-ulosonate synthase: aroA' (TDMWS_00170), TDMWS_03230.

[Further reactions]
  L-Methionine => S-Adenosyl-L-methionine. Orthophosphate + Diphosphate + S-Adenosyl-L-methionine <=> ATP + L-Methionine + H2O (R00177, EC 2.5.1.6). Catalysed by S-adenosylmethionine synthetase: metK (TDMWS_06140).
  O-Phospho-L-homoserine => L-Threonine. O-Phospho-L-homoserine + H2O <=> L-Threonine + Orthophosphate (R01466, EC 4.2.3.1). Catalysed by threonine synthase: thrC (TDMWS_19780).
  O-Phospho-L-serine => L-Serine. O-Phospho-L-serine + H2O <=> L-Serine + Orthophosphate (R00582, EC 3.1.3.3). Catalysed by phosphoserine phosphatase: TDMWS_06260.
  Prephenate => Phenylpyruvate. Prephenate <=> Phenylpyruvate + H2O + CO2 (R01373, EC 4.2.1.51). Catalysed by chorismate mutase / prephenate dehydratase: TDMWS_00190.
  Phenylpyruvate => L-Phenylalanine. L-Phenylalanine + 2-Oxoglutarate <=> Phenylpyruvate + L-Glutamate (R00694, EC 2.6.1.1, 2.6.1.9). Catalysed by aspartate aminotransferase: aspB; histidinol-phosphate aminotransferase: hisC; aspartate aminotransferase: TDMWS_01250.
  L-Arogenate => L-Phenylalanine. L-Arogenate <=> L-Phenylalanine + H2O + CO2 (R00691, EC 4.2.1.51). Catalysed by chorismate mutase / prephenate dehydratase: TDMWS_00190.
  D-Ribose 5-phosphate => 5-Phospho-alpha-D-ribose 1-diphosphate. ATP + D-Ribose 5-phosphate <=> AMP + 5-Phospho-alpha-D-ribose 1-diphosphate (R01049, EC 2.7.6.1). Catalysed by ribose-phosphate pyrophosphokinase: prsA (TDMWS_20890).
  Pyruvate => Oxaloacetate. ATP + Pyruvate + HCO3- <=> ADP + Orthophosphate + Oxaloacetate (R00344, EC 6.4.1.1). Catalysed by pyruvate carboxylase: TDMWS_14180.
  3-Methyl-2-oxobutanoic acid => alpha-Isopropylmalate. alpha-Isopropylmalate + CoA <=> Acetyl-CoA + 3-Methyl-2-oxobutanoic acid + H2O (R01213, EC 2.3.3.13). Catalysed by 2-isopropylmalate synthase: TDMWS_06910, leuA (TDMWS_12340).
  alpha-Isopropylmalate => (2R,3S)-3-Isopropylmalate. (2R,3S)-3-Isopropylmalate <=> alpha-Isopropylmalate (R10170, EC 4.2.1.33). Catalysed by 3-isopropylmalate/(R)-2-methylmalate dehydratase large subunit: leuC; 3-isopropylmalate/(R)-2-methylmalate dehydratase small subunit: leuD.
  (2R,3S)-3-Isopropylmalate => 4-Methyl-2-oxopentanoate. (2R,3S)-3-Isopropylmalate + NAD+ <=> 4-Methyl-2-oxopentanoate + CO2 + NADH + H+ (R10052, EC 1.1.1.85). Catalysed by 3-isopropylmalate dehydrogenase: leuB.
  L-Aspartate <=> Oxaloacetate. L-Aspartate + 2-Oxoglutarate <=> Oxaloacetate + L-Glutamate (R00355, EC 2.6.1.1). Catalysed by aspartate aminotransferase: aspB; aspartate aminotransferase: TDMWS_01250.
  L-Glutamate => L-Glutamine. ATP + L-Glutamate + Ammonia <=> ADP + Orthophosphate + L-Glutamine (R00253, EC 6.3.1.2). Catalysed by glutamine synthetase: glnA (TDMWS_00300), glnN (TDMWS_14800).
  L-Glutamine => L-Glutamate. 2 L-Glutamate + NADP+ <=> L-Glutamine + 2-Oxoglutarate + NADPH + H+ (R00114, EC 1.4.1.13). Catalysed by glutamate synthase (NADPH) large chain: gltS (TDMWS_13470), TDMWS_18350; glutamate synthase (NADPH) small chain: gltA_1 (TDMWS_03100), TDMWS_16960.
  Glycine <=> L-Serine. 5,10-Methylenetetrahydrofolate + Glycine + H2O <=> Tetrahydrofolate + L-Serine (R00945, EC 2.1.2.1). Catalysed by glycine hydroxymethyltransferase: glyA (TDMWS_08430).
  L-Serine => Pyruvate. L-Serine <=> Pyruvate + Ammonia (R00220, EC 4.3.1.17). Catalysed by L-serine dehydratase: TDMWS_06980.
  (S)-1-Pyrroline-5-carboxylate => L-Proline. L-Proline + NAD+ <=> (S)-1-Pyrroline-5-carboxylate + NADH + H+ (R01248, EC 1.5.1.2). Catalysed by pyrroline-5-carboxylate reductase: proC.
  O-Phospho-L-serine => L-Cysteine. O-Phospho-L-serine + Hydrogen sulfide <=> L-Cysteine + Orthophosphate (R07274, EC 2.5.1.47). Catalysed by cysteine synthase: TDMWS_03720, cysK1.
  L-Histidinol => L-Histidine. L-Histidinol + 2 NAD+ + H2O <=> L-Histidine + 2 NADH + 2 H+ (R01158, EC 1.1.1.23). Catalysed by histidinol dehydrogenase: hisD.
  L-Leucine <=> 4-Methyl-2-oxopentanoate. L-Leucine + 2-Oxoglutarate <=> 4-Methyl-2-oxopentanoate + L-Glutamate (R01090, EC 2.6.1.42). Catalysed by branched-chain amino acid aminotransferase: TDMWS_00910, ilvE.

[Modules complete in this genome]
  Lysine biosynthesis, DAP aminotransferase pathway, aspartate => lysine (M00527)
  Valine/isoleucine biosynthesis, pyruvate => valine / 2-oxobutanoate => isoleucine (M00019)
  Cysteine biosynthesis, serine => cysteine (M00021)
  Ornithine biosynthesis, glutamate => ornithine (M00028)
  Citrate cycle, first carbon oxidation, oxaloacetate => 2-oxoglutarate (M00010)
  Glycolysis, core module involving three-carbon compounds (M00002)
  PRPP biosynthesis, ribose-5P => PRPP (M00005)
  Pentose phosphate pathway, non-oxidative phase, fructose-6P => ribose-5P (M00007)
  Proline biosynthesis, glutamate => proline (M00015)
  Leucine biosynthesis, 2-oxoisovalerate => 2-oxoisocaproate (M00432)
  Arginine biosynthesis, ornithine => arginine (M00844)
